Arginine and proline metabolism in Pseudomonas aeruginosa (strain PA7)
Subsystem of Path2Models BMID000000141162, a genome-scale metabolic model of Pseudomonas aeruginosa (strain PA7). It holds 72 reactions and 145 genes.
The model assigns no subsystems; reactions are grouped by the KEGG pathway of their KEGG reaction, so a group may be only a fragment of its pathway. Arrows are two-way because the pipeline did not curate directions.

- H(+) + L-glutamine zwitterion + ADP + phosphate <-> NH4(+) + ATP + L-glutamate in the intracellular. L-Glutamate:ammonia ligase (ADP-forming) (EC 6.3.1.2), encoded by PSPA7_0387 or PSPA7_0389 or PSPA7_1774 or PSPA7_3247 or PSPA7_3764 or PSPA7_5853 or PSPA7_6309 or PSPA7_6323 or PSPA7_3635 or PSPA7_4048 or MetaCyc_GHMY_387_MONOMER or MetaCyc_GHMY_389_MONOMER or MetaCyc_GHMY_3247_MONOMER or MetaCyc_GHMY_6307_MONOMER or MetaCyc_GHMY_6321_MONOMER or MetaCyc_GHMY_5852_MONOMER.
- H2O + NAD(+) + L-glutamate <-> H(+) + NADH(2-) + NH4(+) + 2-oxoglutarate in the intracellular. L-glutamate:NAD+ oxidoreductase (deaminating) (EC 1.4.1.2, 1.4.1.3, 1.4.1.4), encoded by PSPA7_2072 or PSPA7_5228 or PSPA7_0542 or PSPA7_5772 or PSPA7_5773 or MetaCyc_GHMY_2072_MONOMER.
- H2O + NADP(+) + L-glutamate <-> H(+) + NH4(+) + 2-oxoglutarate + NADPH in the intracellular. L-Glutamate:NADP+ oxidoreductase (deaminating) (EC 1.4.1.13, 1.4.1.2, 1.4.1.3, 1.4.1.4), encoded by PSPA7_5228 or PSPA7_0542 or PSPA7_2072 or PSPA7_5772 or PSPA7_5773 or MetaCyc_GHMY_5227_MONOMER or MetaCyc_GHMY_5771_MONOMER or MetaCyc_GHMY_5772_MONOMER.
- 2-oxoglutarate + N(2)-acetyl-L-ornithine zwitterion <-> 2-acetamido-5-oxopentanoate + L-glutamate in the intracellular. N2-Acetyl-L-ornithine:2-oxoglutarate aminotransferase (EC 2.6.1.11), encoded by PSPA7_0632 or PSPA7_4620 or MetaCyc_GHMY_4620_MONOMER.
- H(+) + N-acetyl-L-gamma-glutamyl phosphate(3-) + NADPH <-> 2-acetamido-5-oxopentanoate + NADP(+) + phosphate in the intracellular. N-acetyl-L-glutamate-5-semialdehyde:NADP+ 5-oxidoreductase (phosphrylating) (EC 1.2.1.38), encoded by PSPA7_0803 or MetaCyc_GHMY_803_MONOMER.
- 2 H2O + (S)-1-pyrroline-5-carboxylate + NADP(+) <-> H(+) + NADPH + L-glutamate in the intracellular. (S)-1-pyrroline-5-carboxylate:NADP+ oxidoreductase (EC 1.5.1.12), encoded by PSPA7_4737 or MetaCyc_GHMY_4736_MONOMER.
- H2O + L-glutamine zwitterion <-> NH4(+) + L-glutamate in the intracellular. L-Glutamine amidohydrolase (EC 1.4.1.13, 1.4.7.1, 3.5.1.2, 3.5.1.38, 4.3.3.6, 6.3.5.4, 6.3.5.5), encoded by PSPA7_3635 or PSPA7_4048 or PSPA7_0387 or PSPA7_0389 or PSPA7_1774 or PSPA7_3247 or PSPA7_3764 or PSPA7_5853 or PSPA7_6309 or PSPA7_6323 or MetaCyc_GHMY_3635_MONOMER or MetaCyc_GHMY_5475_MONOMER or MetaCyc_GHMY_5477_MONOMER or MetaCyc_GHMY_5771_MONOMER or MetaCyc_GHMY_5772_MONOMER or MetaCyc_GHMY_1668_MONOMER.
- 2 H2O + (S)-1-pyrroline-5-carboxylate + NAD(+) <-> H(+) + NADH(2-) + L-glutamate in the intracellular. (S)-1-pyrroline-5-carboxylate:NAD+ oxidoreductase (EC 1.5.1.-, 1.5.1.12), encoded by PSPA7_4737.
- H(+) + CoA + N-acetyl-L-glutamate(2-) <-> acetyl-CoA(4-) + L-glutamate in the intracellular. acetyl-CoA:L-glutamate N-acetyltransferase (EC 2.1.4.1, 2.3.1.1), encoded by PSPA7_4973 or PSPA7_5949 or MetaCyc_GHMY_5947_MONOMER.
- H(+) + N-acetylputrescinium + CoA <-> putrescine + acetyl-CoA(4-) in the intracellular. acetyl-CoA:putrescine N-acetyltransferase (EC 2.3.1.57), encoded by PSPA7_0978 or MetaCyc_GHMY_978_MONOMER.
- H(+) + spermidine(3+) + 5'-S-methyl-5'-thioadenosine <-> putrescine + S-adenosylmethioninaminium in the intracellular. S-adenosylmethioninamine:putrescine 3-aminopropyltransferase (EC 2.5.1.16), encoded by PSPA7_3584 or PSPA7_5495 or MetaCyc_GHMY_3584_MONOMER.
- H(+) + S-adenosyl-L-methionine <-> CO(2) + S-adenosylmethioninaminium in the intracellular. S-adenosyl-L-methionine carboxy-lyase [(5-deoxy-5-adenosyl)(3-aminopropyl)methylsulfonium-forming] (EC 4.1.1.50), encoded by PSPA7_0795 or PSPA7_5494 or MetaCyc_GHMY_795_MONOMER or MetaCyc_GHMY_5493_MONOMER.
- H(+) + 5'-S-methyl-5'-thioadenosine + spermine(4+) <-> spermidine(3+) + S-adenosylmethioninaminium in the intracellular. S-adenosylmethioninamine:spermidine 3-aminopropyltransferase (EC 2.5.1.16, 2.5.1.22), encoded by PSPA7_3584 or PSPA7_5495 or MetaCyc_GHMY_3584_MONOMER.
- AH2 + propane-1,3-diamine + 4-ammoniobutanal <-> spermidine(3+) + H2O + an oxidized electron acceptor in the intracellular. Spermidine:(acceptor) oxidoreductase (EC 1.5.99.6), encoded by PSPA7_1422.
- H(+) + AH2 + (S)-1-pyrroline-5-carboxylate <-> L-proline + an oxidized electron acceptor in the intracellular. L-proline:(acceptor) oxidoreductase (EC 1.5.99.8), encoded by PSPA7_4737 or PSPA7_0493 or MetaCyc_GHMY_4736_MONOMER.
- H(+) + H(+) + NADH(2-) + (S)-1-pyrroline-5-carboxylate <-> L-proline + NAD(+) in the intracellular. L-Proline:NAD+ 5-oxidoreductase (EC 1.5.1.2, 1.5.99.8), encoded by PSPA7_0493 or PSPA7_4737.
- H(+) + H(+) + NADH(2-) + 1-pyrroline-3-hydroxy-5-carboxylate <-> NAD(+) + trans-4-hydroxy-L-proline zwitterion in the intracellular. trans-4-Hydroxy-L-proline:NAD+ 5-oxidoreductase (EC 1.5.1.12, 1.5.1.2), encoded by PSPA7_0493.
- H(+) + H(+) + NADPH + 1-pyrroline-3-hydroxy-5-carboxylate <-> NADP(+) + trans-4-hydroxy-L-proline zwitterion in the intracellular. trans-4-Hydroxy-L-proline:NADP+ 5-oxidoreductase (EC 1.5.1.12, 1.5.1.2), encoded by PSPA7_0493.
- cis-4-hydroxy-D-proline zwitterion <-> trans-4-hydroxy-L-proline zwitterion in the intracellular. trans-4-Hydroxy-L-proline 2-epimerase (EC 5.1.1.8), encoded by PSPA7_4122.
- H(+) + FADH2 + 1-pyrroline-3-hydroxy-5-carboxylate <-> trans-4-hydroxy-L-proline zwitterion + FAD in the intracellular. trans-4-Hydroxy-L-proline:(acceptor) oxidoreductase (EC 1.5.-.-, 1.5.1.12, 1.5.99.8), encoded by PSPA7_0493.
- 2 H(+) + (S)-1-pyrroline-5-carboxylate + NADPH <-> L-proline + NADP(+) in the intracellular. L-Proline:NADP+ 5-oxidoreductase (EC 1.5.1.2), encoded by PSPA7_0493 or PSPA7_4737 or MetaCyc_GHMY_493_MONOMER.
- 2 H2O + NADP(+) + 1-pyrroline-3-hydroxy-5-carboxylate <-> H(+) + 4-hydroxy-L-glutamate(1-) + NADPH in the intracellular. L-1-Pyrroline-3-hydroxy-5-carboxylate:NADP+ oxidoreductase (EC 1.5.1.12), encoded by PSPA7_4737.
- 2 H2O + NAD(+) + 1-pyrroline-3-hydroxy-5-carboxylate <-> H(+) + NADH(2-) + 4-hydroxy-L-glutamate(1-) in the intracellular. L-1-Pyrroline-3-hydroxy-5-carboxylate:NAD+ oxidoreductase (EC 1.5.1.-, 1.5.1.12), encoded by PSPA7_4737 or MetaCyc_GHMY_4736_MONOMER.
- H2O + L-4-hydroxyglutamate semialdehyde + NAD(+) <-> 2 H(+) + NADH(2-) + 4-hydroxy-L-glutamate(1-) in the intracellular. L-erythro-4-Hydroxyglutamate:NAD+ oxidoreductase (EC 1.5.1.12, 1.5.99.8), encoded by PSPA7_4737.
- 2 H(+) + NADH(2-) + 4-guanidinobutanoic acid zwitterion <-> 4-guanidiniumylbutanal + H2O + NAD(+) in the intracellular. 4-Guanidinobutanal:NAD+ 1-oxidoreductase (EC 1.2.1.54), encoded by PSPA7_6087.
- H(+) + 5-guanidino-2-oxopentanoate <-> CO(2) + 4-guanidiniumylbutanal in the intracellular. 2-oxo-5-Guanidinopentanoate carboxy-lyase (EC 4.1.1.75), encoded by PSPA7_5710.
- 2 H(+) + urea + H2O <-> CO(2) + 2 NH4(+) in the intracellular. Urea amidohydrolase (EC 3.5.1.5), encoded by PSPA7_5586 or PSPA7_5588 or PSPA7_5589 or MetaCyc_GHMY_5585_MONOMER or MetaCyc_GHMY_5587_MONOMER or MetaCyc_GHMY_5588_MONOMER.
- 2 H(+) + carbamoyl phosphate(2-) + ADP <-> CO(2) + NH4(+) + ATP in the intracellular. ATP:carbamate phosphotransferase (EC 2.7.2.2), encoded by PSPA7_5913 or MetaCyc_GHMY_5912_MONOMER.
- H(+) + L-argininium(1+) <-> CO(2) + agmatinium(2+) in the intracellular. L-arginine carboxy-lyase (agmatine-forming) (EC 4.1.1.19), encoded by PSPA7_3478 or PSPA7_5559 or MetaCyc_GHMY_5558_MONOMER.
- H2O + agmatinium(2+) <-> urea + putrescine in the intracellular. Agmatine amidinohydrolase (EC 3.5.3.11), encoded by PSPA7_0379 or MetaCyc_GHMY_379_MONOMER or MetaCyc_GHMY_3918_MONOMER.
- 2 H(+) + N-carbamoylputrescinium(1+) + H2O <-> putrescine + CO(2) + NH4(+) in the intracellular. N-Carbamoylputrescine amidohydrolase (EC 3.5.1.53), encoded by PSPA7_0384 or MetaCyc_GHMY_384_MONOMER.
- 2 H(+) + N(2)-(3-carboxylatopropionyl)-L-arginine(1-) + 2 H2O <-> N(2)-succinyl-L-ornithinate(1-) + CO(2) + 2 NH4(+) in the intracellular. N2-succinyl-L-arginine iminohydrolase (decarboxylating) (EC 2.6.1.69, 3.5.3.23), encoded by PSPA7_4616 or MetaCyc_GHMY_4616_MONOMER.
- H(+) + L-ornithinium(1+) <-> putrescine + CO(2) in the intracellular. L-ornithine carboxy-lyase (putrescine-forming) (EC 4.1.1.17), encoded by PSPA7_5135 or MetaCyc_GHMY_5134_MONOMER.
- 3 H(+) + carbamoyl phosphate(2-) + 2 ADP + phosphate <-> CO(2) + NH4(+) + H2O + 2 ATP in the intracellular. Carbon-dioxide:ammonia ligase (ADP-forming,carbamate-phosphorylating) (EC 6.3.4.16), encoded by PSPA7_5913 or MetaCyc_GHMY_5475_MONOMER or MetaCyc_GHMY_5477_MONOMER.
- H2O + 4-guanidiniumylbutanamide(1+) <-> 4-guanidinobutanoic acid zwitterion + NH4(+) in the intracellular. 4-Guanidinobutanamide amidohydrolase (EC 3.5.1.4), encoded by PSPA7_0285 or PSPA7_0927 or PSPA7_1764 or PSPA7_4805 or PSPA7_4912 or MetaCyc_GHMY_285_MONOMER or MetaCyc_GHMY_927_MONOMER or MetaCyc_GHMY_4804_MONOMER or MetaCyc_GHMY_4911_MONOMER.
- urea + 4-aminobutanoate <-> 4-guanidinobutanoic acid zwitterion + H2O in the intracellular. 4-Guanidinobutanoate amidinohydrolase (EC 3.5.3.7), encoded by PSPA7_3918.
- L-ornithinium(1+) + 4-guanidinobutanoic acid zwitterion <-> 4-aminobutanoate + L-argininium(1+) in the intracellular. L-Arginine:4-aminobutanoate amidinotransferase (EC 2.1.4.1), encoded by PSPA7_3918.
- H2O + 4-ammoniobutanal + NAD(+) <-> 2 H(+) + NADH(2-) + 4-aminobutanoate in the intracellular. 4-aminobutanal:NAD+ 1-oxidoreductase (EC 1.2.1.-, 1.2.1.19, 1.2.1.3), encoded by PSPA7_6087 or PSPA7_1085 or PSPA7_3310 or PSPA7_4356 or PSPA7_5622.
- H2O + 4-ammoniobutanal + NADP(+) <-> 2 H(+) + 4-aminobutanoate + NADPH in the intracellular. 4-Aminobutyraldehyde:NAD+ oxidoreductase (EC 1.2.1.3), encoded by PSPA7_1085 or PSPA7_3310 or PSPA7_4356 or PSPA7_5622.
- 2 H(+) + NADH(2-) + N-(3-carboxylatopropanoyl)-L-glutamate(3-) <-> N-succinyl-L-glutamic 5-semialdehyde(2-) + H2O + NAD(+) in the intracellular. N-succinyl-L-glutamate 5-semialdehyde:NAD+ oxidoreductase (EC 1.2.1.71), encoded by PSPA7_4617 or MetaCyc_GHMY_305_MONOMER or MetaCyc_GHMY_460_MONOMER or MetaCyc_GHMY_1028_MONOMER or MetaCyc_GHMY_2883_MONOMER or MetaCyc_GHMY_3072_MONOMER or MetaCyc_GHMY_3310_MONOMER or MetaCyc_GHMY_3673_MONOMER or MetaCyc_GHMY_4356_MONOMER or MetaCyc_GHMY_5621_MONOMER or MetaCyc_GHMY_6085_MONOMER or MetaCyc_GHMY_4617_MONOMER.
- H2O + L-glutamic 5-semialdehyde zwitterion + NAD(+) <-> 2 H(+) + NADH(2-) + L-glutamate in the intracellular. L-Glutamate 5-semialdehyde:NAD+ oxidoreductase (EC 1.5.1.12), encoded by PSPA7_4737.
- L-ornithinium(1+) + N-acetyl-L-glutamate(2-) <-> N(2)-acetyl-L-ornithine zwitterion + L-glutamate in the intracellular. N2-Acetyl-L-ornithine:L-glutamate N-acetyltransferase (EC 2.3.1.35), encoded by PSPA7_4973 or PSPA7_5950 or PSPA7_6175 or MetaCyc_GHMY_4972_MONOMER.
- H2O + N(2)-acetyl-L-ornithine zwitterion <-> L-ornithinium(1+) + acetate in the intracellular. N2-Acetyl-L-ornithine amidohydrolase (EC 3.5.1.14, 3.5.1.16), encoded by PSPA7_5950 or PSPA7_6175 or PSPA7_4973 or MetaCyc_GHMY_5949_MONOMER or MetaCyc_GHMY_6174_MONOMER.
- H(+) + L-citrulline zwitterion + phosphate <-> L-ornithinium(1+) + carbamoyl phosphate(2-) in the intracellular. Carbamoyl-phosphate:L-ornithine carbamoyltransferase (EC 2.1.3.3), encoded by PSPA7_1609 or PSPA7_5912 or MetaCyc_GHMY_1609_MONOMER or MetaCyc_GHMY_5911_MONOMER.
- L-ornithinium(1+) <-> L-proline + NH4(+) in the intracellular. L-ornithine ammonia-lyase (cyclizing; L-proline-forming) (EC 4.3.1.12), encoded by PSPA7_1243 or PSPA7_4377.
- H2O + agmatinium(2+) <-> N-carbamoylputrescinium(1+) + NH4(+) in the intracellular. Agmatine iminohydrolase (EC 3.5.3.12), encoded by PSPA7_0383 or MetaCyc_GHMY_383_MONOMER.
- gamma-L-glutamylputrescinium(1+) + H2O + dioxygen <-> gamma-glutamyl-gamma-aminobutyraldehyde + NH4(+) + hydrogen peroxide in the intracellular. R07415 (EC 1.4.3.-), encoded by PSPA7_2456 or PSPA7_2943 or PSPA7_6084.
- H(+) + H(+) + NADH(2-) + 4-(L-gamma-glutamylamino)butanoate <-> gamma-glutamyl-gamma-aminobutyraldehyde + H2O + NAD(+) in the intracellular. R07417 (EC 1.2.1.-), encoded by PSPA7_0305.
- 2 H(+) + 4-(L-gamma-glutamylamino)butanoate + NADPH <-> gamma-glutamyl-gamma-aminobutyraldehyde + H2O + NADP(+) in the intracellular. R07418 (EC 1.2.1.-), encoded by PSPA7_0305 or MetaCyc_GHMY_3909_MONOMER.
- H(+) + L-gamma-glutamyl phosphate(2-) + NADPH <-> L-glutamic 5-semialdehyde zwitterion + NADP(+) + phosphate in the intracellular. L-glutamate-5-semialdehyde:NADP+ 5-oxidoreductase (phosphorylating) (EC 1.2.1.41), encoded by PSPA7_1102 or MetaCyc_GHMY_1102_MONOMER.
- L-ornithinium(1+) + 2-oxoglutarate <-> L-glutamic 5-semialdehyde zwitterion + L-glutamate in the intracellular. L-Ornithine:2-oxo-acid aminotransferase (EC 2.6.1.13), encoded by MetaCyc_GHMY_4620_MONOMER.
- H(+) + H2O + (S)-1-pyrroline-5-carboxylate <-> L-glutamic 5-semialdehyde zwitterion in the intracellular. R03314, no gene assigned.
- succinate(2-) + L-glutamate <-> N-(3-carboxylatopropanoyl)-L-glutamate(3-) + H2O in the intracellular. N-succinyl-L-glutamate amidohydrolase (EC 3.5.1.96), encoded by PSPA7_4614 or MetaCyc_GHMY_4614_MONOMER.
- ATP + L-glutamate <-> L-gamma-glutamyl phosphate(2-) + ADP in the intracellular. ATP:L-glutamate 5-phosphotransferase (EC 2.7.2.11), encoded by PSPA7_5205 or MetaCyc_GHMY_5204_MONOMER.
- N(2)-succinyl-L-ornithinate(1-) + 2-oxoglutarate <-> N-succinyl-L-glutamic 5-semialdehyde(2-) + L-glutamate in the intracellular. N2-succinyl-L-ornithine:2-oxoglutarate 5-aminotransferase (EC 2.6.1.81), encoded by MetaCyc_GHMY_4620_MONOMER.
- 4 H2O + 2 L-citrulline zwitterion + 2 nitric oxide + 3 NADP(+) <-> H(+) + 4 dioxygen + 3 NADPH + 2 L-argininium(1+) in the intracellular. L-Arginine,NADPH:oxygen oxidoreductase (nitric-oxide-forming) (EC 1.14.13.165, 1.14.13.39), encoded by PSPA7_5911.
- L-argininium(1+) + fumarate(2-) <-> (N(omega)-L-arginino)succinate(1-) in the intracellular. 2-(Nomega-L-arginino)succinate arginine-lyase (fumarate-forming) (EC 4.3.2.1), encoded by PSPA7_6009 or MetaCyc_GHMY_6007_MONOMER.
- H(+) + diphosphate(3-) + AMP + (N(omega)-L-arginino)succinate(1-) <-> L-citrulline zwitterion + ATP + L-aspartate(1-) in the intracellular. L-Citrulline:L-aspartate ligase (AMP-forming) (EC 6.3.4.5), encoded by PSPA7_1622 or MetaCyc_GHMY_1622_MONOMER.
- H2O + L-argininium(1+) <-> NH4(+) + L-citrulline zwitterion in the intracellular. L-Arginine iminohydrolase (EC 3.5.3.15, 3.5.3.6), encoded by PSPA7_5911 or MetaCyc_GHMY_5910_MONOMER.
- H2O + N-acetyl-L-citrullinate <-> L-citrulline zwitterion + acetate in the intracellular. N-acetyl-L-citrulline amidohydrolase (EC 3.5.1.16, 3.5.1.-), encoded by PSPA7_5950 or PSPA7_6175 or MetaCyc_GHMY_5949_MONOMER or MetaCyc_GHMY_6174_MONOMER.
- putrescine + acetate <-> N-acetylputrescinium + H2O in the intracellular. N-Acetylputrescine acetylhydrolase (EC 3.5.1.62), encoded by PSPA7_0978 or MetaCyc_GHMY_414_MONOMER or MetaCyc_GHMY_1342_MONOMER or MetaCyc_GHMY_3930_MONOMER.
- H(+) + NH4(+) + 4-acetamidobutanal + hydrogen peroxide <-> H(+) + N-acetylputrescinium + H2O + dioxygen in the intracellular. N-Acetylputrescine:oxygen oxidoreductase(deaminating)(flavin-containing) (EC 1.4.3.4), encoded by PSPA7_0521.
- hydrogen peroxide + propane-1,3-diamine + 4-ammoniobutanal <-> spermidine(3+) + H2O + dioxygen in the intracellular. spermidine:(acceptor) oxidoreductase (EC 1.5.3.14, 1.5.99.6), encoded by PSPA7_1422.
- H(+) + creatinine + H2O <-> NH4(+) + N-methylhydantoin in the intracellular. Creatinine iminohydrolase (EC 3.5.4.1, 3.5.4.21), encoded by PSPA7_0538.
- pyruvate + L-argininium(1+) <-> 5-guanidino-2-oxopentanoate + L-alanine zwitterion in the intracellular. L-arginine:pyruvate aminotransferase (EC 2.6.1.84), encoded by PSPA7_5709.
- putrescine + pyruvate <-> L-alanine zwitterion + 4-ammoniobutanal in the intracellular. putrescine:pyruvate aminotransferase (EC 2.6.1.-), encoded by PSPA7_0390.
- H(+) + CoA + N(2)-(3-carboxylatopropionyl)-L-arginine(1-) <-> L-argininium(1+) + succinyl-CoA(5-) in the intracellular. succinyl-CoA:L-arginine N2-succinyltransferase (EC 2.3.1.109), encoded by PSPA7_4618 or PSPA7_4619.
- H2O + L-argininium(1+) <-> L-ornithinium(1+) + urea in the intracellular. L-Arginine amidinohydrolase (EC 3.5.3.1), no gene assigned.
- 2 H(+) + NADH(2-) + 4-acetamidobutanoate <-> 4-acetamidobutanal + H2O + NAD(+) in the intracellular. N4-Acetylaminobutanal:NAD+ oxidoreductase (EC 1.2.1.3), encoded by PSPA7_1085 or PSPA7_3310 or PSPA7_4356 or PSPA7_5622 or MetaCyc_GHMY_305_MONOMER or MetaCyc_GHMY_460_MONOMER or MetaCyc_GHMY_1028_MONOMER or MetaCyc_GHMY_2883_MONOMER or MetaCyc_GHMY_3072_MONOMER or MetaCyc_GHMY_3310_MONOMER or MetaCyc_GHMY_3673_MONOMER or MetaCyc_GHMY_4356_MONOMER or MetaCyc_GHMY_5621_MONOMER or MetaCyc_GHMY_6085_MONOMER or MetaCyc_GHMY_1085_MONOMER.
- H2O + a peptide <-> L-proline + a peptide in the intracellular. R00135 (EC 3.4.11.5), encoded by PSPA7_5819.
- ATP + N-acetyl-L-glutamate(2-) <-> N-acetyl-L-gamma-glutamyl phosphate(3-) + ADP in the intracellular. ATP:N-acetyl-L-glutamate 5-phosphotransferase (EC 2.7.2.8), encoded by PSPA7_6099 or MetaCyc_GHMY_6097_MONOMER.
- pyruvate + glyoxylate <-> D-4-hydroxy-2-oxoglutarate in the intracellular. D-4-Hydroxy-2-oxoglutarate glyoxylate-lyase (EC 4.1.1.3, 4.1.2.14, 4.1.3.16), encoded by PSPA7_1949 or PSPA7_2001.

Genes: PSPA7_5586, PSPA7_5588, PSPA7_5589, MetaCyc_GHMY_5585_MONOMER, MetaCyc_GHMY_5587_MONOMER, MetaCyc_GHMY_5588_MONOMER, PSPA7_5913, MetaCyc_GHMY_5912_MONOMER, PSPA7_1622, MetaCyc_GHMY_1622_MONOMER, PSPA7_6009, MetaCyc_GHMY_6007_MONOMER, PSPA7_2072, PSPA7_5228, PSPA7_0542, PSPA7_5772, PSPA7_5773, MetaCyc_GHMY_2072_MONOMER, MetaCyc_GHMY_5227_MONOMER, MetaCyc_GHMY_5771_MONOMER, MetaCyc_GHMY_5772_MONOMER, PSPA7_0387, PSPA7_0389, PSPA7_1774, PSPA7_3247, PSPA7_3764, PSPA7_5853, PSPA7_6309, PSPA7_6323, PSPA7_3635, PSPA7_4048, MetaCyc_GHMY_387_MONOMER, MetaCyc_GHMY_389_MONOMER, MetaCyc_GHMY_3247_MONOMER, MetaCyc_GHMY_6307_MONOMER, MetaCyc_GHMY_6321_MONOMER, MetaCyc_GHMY_5852_MONOMER, MetaCyc_GHMY_3635_MONOMER, MetaCyc_GHMY_5475_MONOMER, MetaCyc_GHMY_5477_MONOMER, MetaCyc_GHMY_1668_MONOMER, PSPA7_4737, MetaCyc_GHMY_4736_MONOMER, PSPA7_3584, PSPA7_5495, MetaCyc_GHMY_3584_MONOMER, PSPA7_0795, PSPA7_5494, MetaCyc_GHMY_795_MONOMER, MetaCyc_GHMY_5493_MONOMER, PSPA7_1609, PSPA7_5912, MetaCyc_GHMY_1609_MONOMER, MetaCyc_GHMY_5911_MONOMER, PSPA7_4973, PSPA7_5949, MetaCyc_GHMY_5947_MONOMER, PSPA7_6099, MetaCyc_GHMY_6097_MONOMER, PSPA7_0803, MetaCyc_GHMY_803_MONOMER, PSPA7_0632, PSPA7_4620, MetaCyc_GHMY_4620_MONOMER, PSPA7_5950, PSPA7_6175, MetaCyc_GHMY_5949_MONOMER, MetaCyc_GHMY_6174_MONOMER, MetaCyc_GHMY_4972_MONOMER, PSPA7_0493, MetaCyc_GHMY_493_MONOMER, PSPA7_5819, PSPA7_1949, PSPA7_2001, PSPA7_5709, PSPA7_5710, PSPA7_6087, PSPA7_3918, PSPA7_0285, PSPA7_0927, PSPA7_1764, PSPA7_4805, PSPA7_4912, MetaCyc_GHMY_285_MONOMER, MetaCyc_GHMY_927_MONOMER, MetaCyc_GHMY_4804_MONOMER, MetaCyc_GHMY_4911_MONOMER, PSPA7_3478, PSPA7_5559, MetaCyc_GHMY_5558_MONOMER, PSPA7_0379, MetaCyc_GHMY_379_MONOMER, MetaCyc_GHMY_3918_MONOMER, PSPA7_0383, MetaCyc_GHMY_383_MONOMER, PSPA7_0384, MetaCyc_GHMY_384_MONOMER, PSPA7_4618, PSPA7_4619, PSPA7_4616, MetaCyc_GHMY_4616_MONOMER, PSPA7_4617, MetaCyc_GHMY_305_MONOMER, MetaCyc_GHMY_460_MONOMER, MetaCyc_GHMY_1028_MONOMER, MetaCyc_GHMY_2883_MONOMER, MetaCyc_GHMY_3072_MONOMER, MetaCyc_GHMY_3310_MONOMER, MetaCyc_GHMY_3673_MONOMER, MetaCyc_GHMY_4356_MONOMER, MetaCyc_GHMY_5621_MONOMER, MetaCyc_GHMY_6085_MONOMER, MetaCyc_GHMY_4617_MONOMER, PSPA7_4614, MetaCyc_GHMY_4614_MONOMER, PSPA7_5135, MetaCyc_GHMY_5134_MONOMER, PSPA7_5205, MetaCyc_GHMY_5204_MONOMER, PSPA7_1102, MetaCyc_GHMY_1102_MONOMER, PSPA7_2456, PSPA7_2943, PSPA7_6084, PSPA7_0305, MetaCyc_GHMY_3909_MONOMER, PSPA7_0390, PSPA7_1085, PSPA7_3310, PSPA7_4356, PSPA7_5622, PSPA7_0978, MetaCyc_GHMY_978_MONOMER, PSPA7_0521, MetaCyc_GHMY_1085_MONOMER, PSPA7_5911, MetaCyc_GHMY_5910_MONOMER, PSPA7_1243, PSPA7_4377, PSPA7_1422, PSPA7_4122, PSPA7_0538, MetaCyc_GHMY_414_MONOMER, MetaCyc_GHMY_1342_MONOMER, MetaCyc_GHMY_3930_MONOMER